Alanine and aspartate metabolism in Dermacoccus nishinomiyaensis
Subsystem of Dermacoccus_nishinomiyaensis (opencobra/cobratoolbox), a genome-scale metabolic model of Dermacoccus nishinomiyaensis. It holds 8 reactions and 10 genes.

- H2O + NAD+ + L-alanine <=> H+ + Ammonium + NADH + pyruvate in the cytosol. Alanine dehydrogenase (EC 1.4.1.1), encoded by g.244937.CDS.2794.
- L-alanine <=> D-alanine in the cytosol. alanine racemase (EC 5.1.1.1), encoded by g.244937.CDS.1955.
- ATP + 2 D-alanine => H+ + ADP + phosphate + D-Alanyl-D-alanine in the cytosol. D-alanine--D-alanine ligase (EC 6.3.2.4), encoded by unknown gene.
- H2O + N-acetyl-L-aspartate(2-) => acetate + L-aspartate(1-) in the cytosol. N-Acetyl-L-aspartate amidohydrolase (EC 3.5.1.14, 3.5.1.15), encoded by g.244937.CDS.2443.
- ATP + L-aspartate(1-) + L-citrulline <=> H+ + AMP + Diphosphate + N(omega)-(L-Arginino)succinate in the cytosol. argininosuccinate synthase, reversible, encoded by g.244937.CDS.1638.
- N(omega)-(L-Arginino)succinate <=> Fumarate + L-argininium(1+) in the cytosol. argininosuccinate lyase (EC 4.3.2.1), encoded by g.244937.CDS.1060.
- 2-Oxoglutarate + L-aspartate(1-) <=> L-glutamate(1-) + Oxaloacetate in the cytosol. aspartate transaminase (EC 2.6.1.1), encoded by g.244937.CDS.864 or g.244937.CDS.1803 or g.244937.CDS.1065 or g.244937.CDS.1774.
- H2O + L-asparagine => Ammonium + L-aspartate(1-) in the cytosol. L-Asparagine amidohydrolase Alanine and aspartate metabolism / Cyanoamino acid metabolism / Nitrogen metabolism EC:3.5.1.1 EC:3.5.1.38, encoded by g.244937.CDS.1862.

Genes: g.244937.CDS.2794, g.244937.CDS.1955, g.244937.CDS.1060, g.244937.CDS.1638, g.244937.CDS.864, g.244937.CDS.1803, g.244937.CDS.1065, g.244937.CDS.1774, g.244937.CDS.2443, g.244937.CDS.1862